1261060.4 (emmamglass/bacterialvaginosis_interactions): Sphingolipid metabolism
Organism: Gardnerella vaginalis JCP7672
7 reactions and 8 genes.
The model file names no subsystems; reactions are grouped by the subsystem or pathway that their identifiers have in BiGG, VMH, KEGG or MetaCyc, so a group may be only a fragment of its pathway.
Identifiers like bcor:BCOR_0138 are KEGG genes, often of other species, which seem to stand in for this genome's matching genes.

1. Digalactosylceramide galactohydrolase, EC 3.2.1.22
   Digalactosylceramide + H2O <-> beta D-Galactose + Cerebroside  (cytosol)
   Genes: bcor:BCOR_0138

2. Acylneuraminyl hydrolase, EC 3.2.1.18
   5-acetamido-3,5-dideoxy-D-glycero-beta-D-galacto-non-2-ulopyranosonate + Cerebroside <-> GM4 + H2O  (cytosol)
   Genes: gvh:HMPREF9231_0063 or bbp:BBPR_1794

3. Sulfatide sulfohydrolase, EC 3.1.6.1, 3.1.6.8
   Sulfatide + H2O <-> Sulfate + H+ + Cerebroside  (cytosol)
   Genes: vir:X953_15095

4. R06099, EC 3.2.1.23
   LacCer + H2O <-> Glucocerebroside + alpha-D-Galactose  (cytosol)
   Genes: gvh:HMPREF9231_1385 or tit:Thit_0052 or alus:STSP2_02529 or lrs:PX52LOC_03356

5. Palmitoyl-CoA:L-serine C-palmitoyltransferase (decarboxylating), EC 2.3.1.50
   L-Serine + H+ + Palmitoyl-CoA <-> 3-Dehydrosphinganine + CoA + CO2  (cytosol)

6. Sphinganine:NADP+ 3-oxidoreductase, EC 1.1.1.102
   Sphinganine + NADP <-> NADPH + H+ + 3-Dehydrosphinganine  (cytosol)

7. ATP:sphinganine 1-phosphotransferase, EC 2.7.1.91
   Sphinganine + ATP <-> ADP + H+ + Sphinganine 1-phosphate  (cytosol)

Genes: bcor:BCOR_0138, gvh:HMPREF9231_1385, tit:Thit_0052, alus:STSP2_02529, lrs:PX52LOC_03356, gvh:HMPREF9231_0063, bbp:BBPR_1794, vir:X953_15095